One subsystem of Lactobacillus mucosae LM1 (Tjmoutinho/Lactobacillus), a genome-scale metabolic model of Limosilactobacillus mucosae LM1: 58 reactions and 40 genes.
The model file names no subsystems; reactions are grouped by the subsystem or pathway that their identifiers have in BiGG, VMH, KEGG or MetaCyc, so a group may be only a fragment of its pathway.

- H2O + ATP → ADP + Phosphate + H+ in the cytosol. ATP phosphohydrolase (protein-secreting) (EC 3.6.1.15, 3.6.1.3, 3.6.1.5), encoded by 1130798_._3_._peg_._1404 or 1130798_._3_._peg_._262.
- ATP + AMP + H+ ⇌ 2 ADP in the cytosol. ATP:AMP phosphotransferase (EC 2.7.4.3), encoded by 1130798_._3_._peg_._1465.
- GTP + trdrd → H2O + dGTP + trdox in the cytosol. 2'-Deoxyguanosine 5'-triphosphate:oxydized-thioredoxin 2'-oxidoreductase (EC 1.17.4.2), encoded by 1130798_._3_._peg_._1034.
- ATP + dGDP ⇌ ADP + dGTP in the cytosol. ATP:dGDP phosphotransferase (EC 2.7.4.6), encoded by 1130798_._3_._peg_._548.
- H2O + L-Glutamine + PRPP → PPi + L-Glutamate + H+ + 5-Phosphoribosylamine in the cytosol. 5-phosphoribosylamine:diphosphate phospho-alpha-D-ribosyltransferase (glutamate-amidating) (EC 2.4.2.14), encoded by 1130798_._3_._peg_._239.
- ATP + Glycine + 5-Phosphoribosylamine → ADP + Phosphate + H+ + GAR in the cytosol. 5-Phospho-D-ribosylamine:glycine ligase (ADP-forming) (EC 6.3.4.13), encoded by 1130798_._3_._peg_._243.
- 10-Formyltetrahydrofolate + GAR ⇌ H+ + Tetrahydrofolate + N-Formyl-GAR in the cytosol. 10-Formyltetrahydrofolate:5'-phosphoribosylglycinamide formyltransferase (EC 2.1.2.2), encoded by 1130798_._3_._peg_._241 or 1130798_._3_._peg_._241.
- 10-Formyltetrahydrofolate + AICAR ⇌ Tetrahydrofolate + FAICAR in the cytosol. 10-Formyltetrahydrofolate:5'-phosphoribosyl-5-amino-4-imidazolecarboxamide formyltransferase (EC 2.1.2.3), encoded by 1130798_._3_._peg_._242 and 1130798_._3_._peg_._242.
- H2O + IMP ⇌ FAICAR in the cytosol. IMP 1,2-hydrolase (decyclizing) (EC 2.1.2.3, 3.5.4.10), encoded by 1130798_._3_._peg_._242 and 1130798_._3_._peg_._242.
- H2O + ATP + L-Glutamine + N-Formyl-GAR → ADP + Phosphate + L-Glutamate + H+ + 5'-Phosphoribosylformylglycinamidine in the cytosol. 5'-Phosphoribosylformylglycinamide:L-glutamine amido-ligase (ADP-forming) (EC 6.3.5.3), encoded by 1130798_._3_._peg_._236 and 1130798_._3_._peg_._237 and 1130798_._3_._peg_._238.
- ATP + 5'-Phosphoribosylformylglycinamidine ⇌ ADP + Phosphate + H+ + AIR in the cytosol. 2-(Formamido)-N1-(5-phosphoribosyl)acetamidine cyclo-ligase (ADP-forming) (EC 6.3.3.1), encoded by 1130798_._3_._peg_._240 or 1130798_._3_._peg_._240.
- ATP + GDP ⇌ ADP + GTP in the cytosol. ATP:GDP phosphotransferase (EC 2.7.4.6), encoded by 1130798_._3_._peg_._548.
- H2O + AMP → Phosphate + Adenosine in the cytosol. Adenosine 5'-monophosphate phosphohydrolase (EC 3.1.3.5), encoded by 1130798_._3_._peg_._760.
- H2O + Adenosine ⇌ D-Ribose + Adenine in the cytosol. Adenosine ribohydrolase (EC 3.2.2.1, 3.2.2.7, 3.2.2.8), encoded by 1130798_._3_._peg_._1633.
- H2O + Xanthosine ⇌ D-Ribose + XAN in the cytosol. Xanthosine ribohydrolase (EC 3.2.2.1, 3.2.2.8), encoded by 1130798_._3_._peg_._1633.
- H2O + Inosine ⇌ D-Ribose + HYXN in the cytosol. Inosine ribohydrolase (EC 3.2.2.1, 3.2.2.2, 3.2.2.8), encoded by 1130798_._3_._peg_._1633.
- H2O + Guanosine ⇌ D-Ribose + Guanine in the cytosol. Guanosine ribohydrolase (EC 3.2.2.1, 3.2.2.8), encoded by 1130798_._3_._peg_._1633.
- Phosphate + Guanosine ⇌ Guanine + Ribose 1-phosphate in the cytosol. guanosine:phosphate alpha-D-ribosyltransferase (EC 2.4.2.1, 2.4.2.15), encoded by 1130798_._3_._peg_._948.
- PRPP + Guanine → PPi + H+ + GMP in the cytosol. GMP:diphosphate 5-phospho-alpha-D-ribosyltransferase (EC 2.4.2.22, 2.4.2.7, 2.4.2.8), encoded by 1130798_._3_._peg_._309.
- NADPH + 2 H+ + GMP → NADP + NH3 + IMP in the cytosol. inosine-5'-phosphate:NADP+ oxidoreductase (aminating) (EC 1.6.6.8, 1.7.1.7), encoded by 1130798_._3_._peg_._1770.
- GTP + L-Aspartate + IMP → Phosphate + GDP + 2 H+ + Adenylosuccinate in the cytosol. IMP:L-aspartate ligase (GDP-forming) (EC 6.3.4.4), encoded by 1130798_._3_._peg_._1771.
- Adenylosuccinate ⇌ AMP + Fumarate in the cytosol. N6-(1,2-dicarboxyethyl)AMP AMP-lyase (fumarate-forming) (EC 4.3.2.2), encoded by 1130798_._3_._peg_._234 or 1130798_._3_._peg_._234.
- SAICAR ⇌ H+ + Fumarate + AICAR in the cytosol. 1-(5'-Phosphoribosyl)-5-amino-4-(N-succinocarboxamide)-imidazole AMP-lyase (EC 4.3.2.2), encoded by 1130798_._3_._peg_._234 or 1130798_._3_._peg_._234.
- H2O + IMP → Phosphate + Inosine in the cytosol. Inosine 5'-monophosphate phosphohydrolase (EC 3.1.3.5, 3.1.3.99), encoded by 1130798_._3_._peg_._760.
- Phosphate + Inosine ⇌ HYXN + Ribose 1-phosphate in the cytosol. inosine:phosphate alpha-D-ribosyltransferase (EC 2.4.2.1, 2.4.2.15), encoded by 1130798_._3_._peg_._948.
- PRPP + HYXN → PPi + H+ + IMP in the cytosol. IMP:diphosphate phospho-D-ribosyltransferase (EC 2.4.2.8), encoded by 1130798_._3_._peg_._309.
- H2O + NAD + IMP ⇌ NADH + H+ + XMP in the cytosol. IMP:NAD+ oxidoreductase (EC 1.1.1.205), encoded by 1130798_._3_._peg_._203.
- H2O + XMP → Phosphate + Xanthosine in the cytosol. Xanthosine 5'-phosphate phosphohydrolase (EC 3.1.3.5), encoded by 1130798_._3_._peg_._760.
- Phosphate + Xanthosine ⇌ XAN + Ribose 1-phosphate in the cytosol. Xanthosine:orthophosphate ribosyltransferase (EC 2.4.2.-, 2.4.2.1), encoded by 1130798_._3_._peg_._948.
- PRPP + XAN → PPi + H+ + XMP in the cytosol. XMP:pyrophosphate phosphoribosyltransferase (EC 2.4.2.22, 2.4.2.8), encoded by 1130798_._3_._peg_._309 or 1130798_._3_._peg_._1451.
- Phosphate + Adenosine ⇌ Adenine + Ribose 1-phosphate in the cytosol. Adenosine:phosphate alpha-D-ribosyltransferase (EC 2.4.2.1), encoded by 1130798_._3_._peg_._948.
- H2O + H+ + Adenine → NH3 + HYXN in the cytosol. Adenine aminohydrolase (EC 3.5.4.2), encoded by 1130798_._3_._peg_._627.
- Phosphate + Deoxyinosine ⇌ HYXN + deoxyribose-1-phosphate in the cytosol. Deoxyinosine:orthophosphate ribosyltransferase (EC 2.4.2.1, 2.4.2.4), encoded by 1130798_._3_._peg_._948.
- Phosphate + Deoxyadenosine ⇌ Adenine + deoxyribose-1-phosphate in the cytosol. Deoxyadenosine:orthophosphate ribosyltransferase (EC 2.4.2.1), encoded by 1130798_._3_._peg_._948.
- PRPP + Adenine → PPi + AMP + H+ in the cytosol. AMP:diphosphate phospho-D-ribosyltransferase (EC 2.4.2.7, 2.4.2.8), encoded by 1130798_._3_._peg_._637 or 1130798_._3_._peg_._667.
- Phosphate + Deoxyguanosine ⇌ Guanine + deoxyribose-1-phosphate in the cytosol. Deoxyguanosine:orthophosphate ribosyltransferase (EC 2.4.2.1, 2.4.2.4), encoded by 1130798_._3_._peg_._948.
- Phosphate + Urate-3-ribonucleoside ⇌ Urate + Ribose 1-phosphate in the cytosol. urate-3-ribonucleoside:phosphate D-ribosyltransferase (EC 2.4.2.16), encoded by 1130798_._3_._peg_._949.
- H2O + GMP → Phosphate + Guanosine in the cytosol. Guanosine 5'-monophosphate phosphohydrolase (EC 3.1.3.5), encoded by 1130798_._3_._peg_._760.
- ATP + H+ + GMP ⇌ ADP + GDP in the cytosol. ATP:GMP phosphotransferase (EC 2.7.4.8), encoded by 1130798_._3_._peg_._485 or 1130798_._3_._peg_._485.
- ATP + Adenosine ⇌ ADP + AMP + H+ in the cytosol. ATP:adenosine 5'-phosphotransferase (EC 2.7.1.20, 2.7.1.74), encoded by 1130798_._3_._peg_._938.
- ATP + L-Aspartate + 5'-Phosphoribosyl-4-carboxy-5-aminoimidazole → ADP + Phosphate + H+ + SAICAR in the cytosol. 1-(5-Phosphoribosyl)-5-amino-4-carboxyimidazole:L-aspartate ligase (ADP-forming) (EC 6.3.2.6), encoded by 1130798_._3_._peg_._235 or 1130798_._3_._peg_._240.
- ATP + IDP ⇌ ADP + ITP in the cytosol. ATP:IDP phosphotransferase (EC 2.7.4.6), encoded by 1130798_._3_._peg_._548.
- H2O + ADPribose → AMP + 2 H+ + ribose-5-phosphate in the cytosol. ADPribose ribophosphohydrolase (EC 3.6.1.-, 3.6.1.13, 3.6.1.21), encoded by 1130798_._3_._peg_._592 or 1130798_._3_._peg_._85.
- ADP + trdrd → H2O + dADP + trdox in the cytosol. 2'-Deoxyadenosine 5'-diphosphate:oxidized-thioredoxin 2'-oxidoreductase (EC 1.17.4.1), encoded by 1130798_._3_._peg_._1342 and 1130798_._3_._peg_._1343 and 1130798_._3_._peg_._1666.
- ATP + H+ + dAMP ⇌ ADP + dADP in the cytosol. ATP:dAMP phosphotransferase (EC 2.7.4.11, 2.7.4.3), encoded by 1130798_._3_._peg_._1465.
- ATP + dADP ⇌ ADP + dATP in the cytosol. ATP:dADP phosphotransferase (EC 2.7.4.6), encoded by 1130798_._3_._peg_._548.
- ATP + Sulfate ⇌ PPi + APS in the cytosol. ATP:sulfate adenylyltransferase (EC 2.7.7.4), encoded by 1130798_._3_._peg_._135.
- ATP + GTP ⇌ AMP + 2 H+ + Guanosine 5'-triphosphate,3'-diphosphate in the cytosol. ATP:GTP 3'-diphosphotransferase (EC 2.7.6.5), encoded by 1130798_._3_._peg_._567.
- GDP + trdrd → H2O + dGDP + trdox in the cytosol. 2'-Deoxyguanosine 5'-diphosphate:oxidized-thioredoxin 2'-oxidoreductase (EC 1.17.4.1), encoded by 1130798_._3_._peg_._1342 and 1130798_._3_._peg_._1343 and 1130798_._3_._peg_._1666.
- ATP + H+ + dGMP ⇌ ADP + dGDP in the cytosol. ATP:(d)GMP phosphotransferase (EC 2.7.4.12, 2.7.4.8), encoded by 1130798_._3_._peg_._485 or 1130798_._3_._peg_._485.
- ATP + CO2 + NH3 ⇌ ADP + 2 H+ + Carbamoylphosphate in the cytosol. ATP:carbamate phosphotransferase (EC 2.7.2.2), encoded by 1130798_._3_._peg_._1769.
- H2O + 5-Hydroxyisourate → H+ + 5-Hydroxy-2-oxo-4-ureido-2,5-dihydro-1H-imidazole-5-carboxylate in the cytosol. 5-Hydroxyisourate amidohydrolase (EC 3.5.2.17), encoded by 1130798_._3_._peg_._825.
- 5-Hydroxy-2-oxo-4-ureido-2,5-dihydro-1H-imidazole-5-carboxylate → CO2 + (R)-Allantoin in the cytosol. rxn04457, no gene assigned.
- ATP + trdrd → H2O + dATP + trdox in the cytosol. 2'-Deoxyadenosine 5'-triphosphate:oxydized-thioredoxin 2'-oxidoreductase (EC 1.17.4.2), encoded by 1130798_._3_._peg_._1034.
- H2O + dGMP → Phosphate + Deoxyguanosine in the cytosol. 2'-Deoxyguanosine 5'-monophosphate phosphohydrolase (EC 3.1.3.5), encoded by 1130798_._3_._peg_._760.
- ATP + Deoxyguanosine ⇌ ADP + H+ + dGMP in the cytosol. ATP:deoxyguanosine 5'-phosphotransferase (EC 2.7.1.113), encoded by ((1130798_._3_._peg_._1504 or 1130798_._3_._peg_._987) and (1130798_._3_._peg_._1504 or 1130798_._3_._peg_._987)) or (1130798_._3_._peg_._1504 or 1130798_._3_._peg_._987).
- ATP + Deoxyadenosine ⇌ ADP + H+ + dAMP in the cytosol. ATP:deoxyadenosine 5'-phosphotransferase (EC 2.7.1.76), encoded by (1130798_._3_._peg_._1504 or 1130798_._3_._peg_._987) and (1130798_._3_._peg_._1504 or 1130798_._3_._peg_._987).
- H2O + dAMP → Phosphate + Deoxyadenosine in the cytosol. 2'-Deoxyadenosine 5'-monophosphate phosphohydrolase (EC 3.1.3.5), encoded by 1130798_._3_._peg_._760.

Genes: 1130798_._3_._peg_._309, 1130798_._3_._peg_._1404, 1130798_._3_._peg_._262, 1130798_._3_._peg_._948, 1130798_._3_._peg_._234, 1130798_._3_._peg_._1770, 1130798_._3_._peg_._1465, 1130798_._3_._peg_._627, 1130798_._3_._peg_._760, 1130798_._3_._peg_._1034, 1130798_._3_._peg_._1504, 1130798_._3_._peg_._987, 1130798_._3_._peg_._1633, 1130798_._3_._peg_._637, 1130798_._3_._peg_._667, 1130798_._3_._peg_._239, 1130798_._3_._peg_._548, 1130798_._3_._peg_._1771, 1130798_._3_._peg_._485, 1130798_._3_._peg_._235, 1130798_._3_._peg_._240, 1130798_._3_._peg_._1451, 1130798_._3_._peg_._242, 1130798_._3_._peg_._592, 1130798_._3_._peg_._85, 1130798_._3_._peg_._243, 1130798_._3_._peg_._949, 1130798_._3_._peg_._1342, 1130798_._3_._peg_._1343, 1130798_._3_._peg_._1666, 1130798_._3_._peg_._135, 1130798_._3_._peg_._567, 1130798_._3_._peg_._203, 1130798_._3_._peg_._236, 1130798_._3_._peg_._237, 1130798_._3_._peg_._238, 1130798_._3_._peg_._938, 1130798_._3_._peg_._1769, 1130798_._3_._peg_._825, 1130798_._3_._peg_._241

Subsystem: Purine metabolism